Escherichia coli 042 (maitevs/proyecto_redes): O-glycan degradation
Organism: Escherichia coli 042
4 reactions and 1 gene.
The model file names no subsystems; reactions are grouped by the subsystem or pathway that their identifiers have in BiGG, VMH, KEGG or MetaCyc, so a group may be only a fragment of its pathway.

1. GD1b synthase (GD1BS)
   CMP-N-acetyl-beta-neuraminate(2-) + Ganglioside GM1 <-> CMP + GD1b + H+  (cytosol)
   Genes: EC042_RS02400

2. GD2 synthase (GD2S)
   N-Acetyl-D-galactosaminyl-1,4-beta-N-acetylneuraminyl-2,3-alpha-D- galactosyl-1,4-beta-D-glucosylceramide + CMP-N-acetyl-beta-neuraminate(2-) <-> CMP + GD2 + H+  (cytosol)
   Genes: EC042_RS02400

3. GQ1 synthase (GQ1S)
   CMP-N-acetyl-beta-neuraminate(2-) + GT1a <-> CMP + GQ1 + H+  (cytosol)
   Genes: EC042_RS02400

4. GT1b synthase (GT1BS)
   CMP-N-acetyl-beta-neuraminate(2-) + N-acetylneuraminosyl-D-galactosyl-N-acetyl-D-galactosaminyl-(N-acetylneuraminosyl)-D-galactosyl-D-glucosylceramide dianion <-> CMP + GT1b + H+  (cytosol)
   Genes: EC042_RS02400